One subsystem of PS_utrecht_gapfilled_RCH2-TRHL-2 (NJPBioInfoProjects/bf768_final_project_psimiae_database), a genome-scale metabolic model of an organism or community that the file does not name: 7 reactions.
The model file names no subsystems; reactions are grouped by the subsystem or pathway that their identifiers have in BiGG, VMH, KEGG or MetaCyc, so a group may be only a fragment of its pathway.

1. L-glutamate 5-semialdehyde dehydratase (spontaneous)
   L-Glutamate5-semialdehyde -> H2O + H+ + 1-Pyrroline-5-carboxylate  (cytosol)
   Rhea 28237; KEGG R03314; MetaNetX MNXR99897, MNXR139188

2. L-Proline:NAD+ 5-oxidoreductase, EC 1.5.1.2
   1-Pyrroline-5-carboxylate + NADH + 2 H+ -> L-Proline + NAD  (cytosol)
   Rhea 14108; KEGG R01248; MetaNetX MNXR102303, MNXR139029

3. Carbamoyl-phosphate:L-ornithine carbamoyltransferase, EC 2.1.3.3
   Ornithine + Carbamoylphosphate -> Citrulline + H+ + Phosphate  (cytosol)
   Rhea 19516; KEGG R01398; MetaNetX MNXR102137, MNXR141874

4. L-Arginine iminohydrolase, EC 3.5.3.6
   Citrulline + NH3 -> L-Arginine + H2O  (cytosol)
   Rhea 19600; KEGG R00552; MetaNetX MNXR141840, MNXR95941

5. L-ornithine carboxy-lyase (putrescine-forming), EC 4.1.1.17
   H+ + Ornithine -> Putrescine + CO2  (cytosol)
   Rhea 22967, 22965; KEGG R00670; MetaNetX MNXR102209

6. carboxyspermidine:NADP+ oxidoreductase, EC 1.5.1.-, 1.5.1.43
   NADPH + H+ + L-Aspartate4-semialdehyde + Putrescine -> NADP + H2O + (2S)-2-amino-5-[(3-aminopropyl)amino]pentanoate  (cytosol)
   Rhea 34113, 34114; KEGG R09079; MetaNetX MNXR96936

7. carboxyspermidine carboxy-lyase (spermidine-forming), EC 4.1.1.96, 4.1.1.-
   H+ + (2S)-2-amino-5-[(3-aminopropyl)amino]pentanoate -> Spermidine + CO2  (cytosol)
   Rhea 34098, 34096; KEGG R09081; MetaNetX MNXR96935

Subsystem: Arginine and proline metabolism